Lactobacillus plantarum strain RI-266 (Tjmoutinho/Lactobacillus): Citrate cycle (TCA cycle)
Organism: Lactiplantibacillus plantarum
3 reactions and 2 genes.
The model file names no subsystems; reactions are grouped by the subsystem or pathway that their identifiers have in BiGG, VMH, KEGG or MetaCyc, so a group may be only a fragment of its pathway.

- L-Malate <-> H2O + Fumarate in the cytosol. (S)-malate hydro-lyase (fumarate-forming) (EC 4.2.1.2), encoded by 1590_._371_._peg_._1925.
- Lipoamide + 3-Carboxy-1-hydroxypropyl-ThPP <-> TPP + S-Succinyldihydrolipoamide in the cytosol. 3-Carboxy-1-hydroxypropyl-ThPP:lipoamde (EC 1.2.4.2), encoded by 1590_._371_._peg_._2895.
- 2-Oxoglutarate + TPP + H+ -> CO2 + 3-Carboxy-1-hydroxypropyl-ThPP in the cytosol. 2-Oxoglutarate:Thiamin diphosphate 2-oxidoreductase(decarboxylating (EC 1.2.4.2), encoded by 1590_._371_._peg_._2895.

Genes: 1590_._371_._peg_._2895, 1590_._371_._peg_._1925